iCBI665 (maranasgroup/iCTH669): Histidine metabolism
Organism: an organism or community that the file does not name
14 reactions and 15 genes.
The model file names no subsystems; reactions are grouped by the subsystem or pathway that their identifiers have in BiGG, VMH, KEGG or MetaCyc, so a group may be only a fragment of its pathway.

- ATP + ribose 5 phosphate => AMP + H plus + PRPP in the cytosol_0. Phosphoribosylpyrophosphate synthetase (EC 2.7.6.1), encoded by CLO1313_RS01115_CDS_1 [CLO1313_RS01115].
- H plus + L Histidine => CO2 + Histamine in the cytosol_0. Histidine decarboxylase (EC 4.1.1.22, 4.1.1.28), encoded by CLO1313_RS02950_CDS_1 [CLO1313_RS02950].
- ATP + PRPP => H plus + PPi + Phosphoribosyl ATP in the cytosol_0. ATP phosphoribosyltransferase (EC 2.4.2.17), encoded by CLO1313_RS02125_CDS_1 [CLO1313_RS02125] or CLO1313_RS02130_CDS_1 [CLO1313_RS02130].
- H2O + Phosphoribosyl ATP => 2 H plus + PPi + Phosphoribosyl AMP in the cytosol_0. Phosphoribosyl-ATP pyrophosphatase (EC 3.6.1.31), encoded by CLO1313_RS02170_CDS_1 [CLO1313_RS02170].
- H2O + Phosphoribosyl AMP => phosphoribosylformiminoaicar phosphate in the cytosol_0. Phosphoribosyl-AMP cyclohydrolase (EC 3.5.4.19), encoded by CLO1313_RS02170_CDS_1 [CLO1313_RS02170].
- phosphoribosylformiminoaicar phosphate => phosphoribulosylformimino AICAR phosphate in the cytosol_0. 1-(5-phosphoribosyl)-5-[(5-phosphoribosylamino)methylideneamino)imidazole-4-carboxamide isomerase (EC 5.3.1.16), encoded by CLO1313_RS02160_CDS_1 [CLO1313_RS02160].
- L Glutamine + phosphoribulosylformimino AICAR phosphate => AICAR + D erythro imidazol glycerol phosphate + L Glutamate + H plus in the cytosol_0. Imidazole-glycerol-3-phosphate synthase (EC 2.4.2.-, 4.1.3.-), encoded by CLO1313_RS02165_CDS_1 [CLO1313_RS02165] or CLO1313_RS02155_CDS_1 [CLO1313_RS02155].
- D erythro imidazol glycerol phosphate => H2O + imidazole acetol phosphate in the cytosol_0. Imidazoleglycerol-phosphate dehydratase (EC 4.2.1.19), encoded by CLO1313_RS02145_CDS_1 [CLO1313_RS02145].
- L Glutamate + imidazole acetol phosphate => 2 Oxoglutarate + L histidinol phosphate in the cytosol_0. Histidinol-phosphate transaminase (EC 2.6.1.9), encoded by CLO1313_RS02140_CDS_1 [CLO1313_RS02140] or CLO1313_RS08165_CDS_1 [CLO1313_RS08165].
- H2O + L histidinol phosphate => L Histidinol + Phosphate in the cytosol_0. Histidinol-phosphatase (EC 3.1.3.15), encoded by CLO1313_RS07575_CDS_1 [CLO1313_RS07575].
- L Histidinol + NAD => L-Histidinal + H plus + NADH in the cytosol_0. L-Histidinol:NAD+ oxidoreductase (EC 1.1.1.23), encoded by CLO1313_RS02135_CDS_1 [CLO1313_RS02135].
- L-Histidinal + H2O + NAD => 2 H plus + L Histidine + NADH in the cytosol_0. L-histidinal:NAD+ oxidoreductase (EC 1.1.1.23), encoded by CLO1313_RS02135_CDS_1 [CLO1313_RS02135].
- L Carnosine + H2O <=> beta Alanine + L Histidine in the cytosol_0. Nalpha-(beta-alanyl)-L-histidine hydrolase (EC 3.4.13.3, 3.4.13.20), encoded by CLO1313_RS03625_CDS_1 [CLO1313_RS03625].
- H2O + Imidazole acetaldehyde + NAD => 2 H plus + 4 Imidazoleacetate + NADH in the cytosol_0. Imidazole acetaldeyde dehydrogenase (EC 1.2.1.3), encoded by CLO1313_RS14795_CDS_1 [CLO1313_RS14795].